BV (cumbof/muODE): flavin biosynthesis I (bacteria and plants)
Organism: an organism or community that the file does not name
7 reactions and 5 genes.

1. GTP 7,8-8,9-dihydrolase (diphosphate-forming) (rxn00300_c0), EC 3.5.4.25
   3 H2O + GTP => 3 H+ + PPi + Formate + 2,5-Diamino-6-(5'-phosphoribosylamino)-4-pyrimidineone  (cytosol)
   Genes: CP000139_1_148

2. 2,5-Diamino-6-hydroxy-4-(5-phosphoribosylamino)-pyrimidine 2-aminohydrolase (rxn02475_c0), EC 3.5.4.26
   H+ + H2O + 2,5-Diamino-6-(5'-phosphoribosylamino)-4-pyrimidineone => NH3 + 5-Amino-6--5-phosphoribosylaminouracil  (cytosol)
   Genes: CP000139_1_873

3. 5-amino-6-(5-phosphoribitylamino)uracil:NADP+ 1'-oxidoreductase (rxn02474_c0), EC 1.1.1.193
   NADP + 5-Amino-6--5-phosphoribitylaminouracil <=> H+ + NADPH + 5-Amino-6--5-phosphoribosylaminouracil  (cytosol)
   Genes: CP000139_1_873

4. D-ribulose 5-phosphate formate-lyase (L-3,4-dihydroxybutan-2-one 4-phosphate-forming) (rxn05040_c0), EC 4.1.99.12
   D-Ribulose5-phosphate => H+ + Formate + 3-4-dihydroxy-2-butanone4-phosphate  (cytosol)
   Genes: CP000139_1_148 or CP000139_1_374

5. 5-amino-6-(D-ribitylamino)uracil butanedionetransferase (rxn03080_c0), EC 2.5.1.78
   4--1-D-Ribitylamino-5-aminouracil + 3-4-dihydroxy-2-butanone4-phosphate <=> H+ + 2 H2O + Phosphate + 6-7-Dimethyl-8--1-D-ribityllumazine  (cytosol)
   Genes: CP000139_1_2645

6. 2,5-diamino-6-ribitylamino-4(3H)-pyrimidinone 5'-phosphate deaminase (rxn10506_c0), EC 3.5.4.26
   H+ + H2O + 2,5-diamino-6-ribitylamino-4(3H)-pyrimidinone 5'-phosphate => NH3 + 5-Amino-6--5-phosphoribitylaminouracil  (cytosol)
   Genes: CP000139_1_873

7. pyrimidine phosphatase (rxn05039_c0), EC 3.1.3.104
   H2O + 5-Amino-6--5-phosphoribitylaminouracil => Phosphate + 4--1-D-Ribitylamino-5-aminouracil  (cytosol)
   Genes: CP000139_1_3193

Genes: CP000139_1_148, CP000139_1_873, CP000139_1_2645, CP000139_1_3193, CP000139_1_374